Generated by homology with MetaCyc database (JunGeng/Microbiota-D3): L-citrulline biosynthesis
Organism: Streptococcus sp. C150
3 reactions and 3 genes.

1. glutamate 5-kinase;gamma-glutamyl kinase, EC 2.7.2.11
   ATP + L-glutamate -> ADP + gamma-L-glutamyl 5-phosphate  (system)
   Genes: WP_008535530.1
   Rhea 14878; KEGG R00239

2. glutamate-5-semialdehyde dehydrogenase;gamma-glutamyl phosphate reductase, EC 1.2.1.41
   gamma-L-glutamyl 5-phosphate + NADPH + H+ -> L-glutamate-5-semialdehyde + NADP+ + phosphate  (system)
   Genes: WP_008535529.1
   Rhea 19543; KEGG R03313

3. L-ornithine carbamoyltransferase;ornithine carbamoyltransferase, catabolic, EC 2.1.3.3
   carbamoyl phosphate + L-ornithine <-> L-citrulline + H+ + phosphate  (system)
   Genes: WP_008534092.1
   Rhea 19516; KEGG R01398

Genes: WP_008535529.1, WP_008535530.1, WP_008534092.1